# Inositol phosphate metabolism - Acetobacter pasteurianus IFO 3283-32
KEGG pathway apz00562
Organism: Acetobacter pasteurianus IFO 3283-32 (Prokaryotes > Bacteria > Alphaproteobacteria > Acetobacter)
Derived from the reference map by orthology, which does not show that the pathway is active here.
Class: Metabolism > Carbohydrate metabolism

Reactions
1D-myo-Inositol 3-phosphate => myo-Inositol. 1D-myo-Inositol 3-phosphate + H2O <=> myo-Inositol + Orthophosphate (R01187, EC 3.1.3.25). Catalysed by myo-inositol-1(or 4)-monophosphatase: APA32_11700, APA32_17820.
1-Phosphatidyl-D-myo-inositol => Inositol 1-phosphate. 1-Phosphatidyl-D-myo-inositol + H2O <=> Inositol 1-phosphate + 1,2-Diacyl-sn-glycerol (R03332, EC 3.1.4.3). Catalysed by phospholipase C: APA32_15180.
Inositol 1-phosphate => myo-Inositol. Inositol 1-phosphate + H2O <=> myo-Inositol + Orthophosphate (R01185, EC 3.1.3.25). Catalysed by myo-inositol-1(or 4)-monophosphatase: APA32_11700, APA32_17820.
3-Oxopropanoate => Acetyl-CoA. 3-Oxopropanoate + CoA + NAD+ <=> Acetyl-CoA + CO2 + NADH + H+ (R00705, EC 1.2.1.18, 1.2.1.27). Catalysed by malonate-semialdehyde dehydrogenase (acetylating) / methylmalonate-semialdehyde dehydrogenase: APA32_13920.
3-Oxopropanoate => Acetyl-CoA. 3-Oxopropanoate + CoA + NADP+ <=> Acetyl-CoA + CO2 + NADPH + H+ (R00706, EC 1.2.1.18). Catalysed by malonate-semialdehyde dehydrogenase (acetylating) / methylmalonate-semialdehyde dehydrogenase: APA32_13920.
Glycerone phosphate => D-Glyceraldehyde 3-phosphate. D-Glyceraldehyde 3-phosphate <=> Glycerone phosphate (R01015, EC 5.3.1.1). Catalysed by triosephosphate isomerase (TIM): APA32_12250.
myo-Inositol 4-phosphate => myo-Inositol. myo-Inositol 4-phosphate + H2O <=> myo-Inositol + Orthophosphate (R01186, EC 3.1.3.25). Catalysed by myo-inositol-1(or 4)-monophosphatase: APA32_11700, APA32_17820.
Phytic acid => Inositol 1,2,3,5,6-pentakisphosphate. Phytic acid + H2O <=> Inositol 1,2,3,5,6-pentakisphosphate + Orthophosphate (R03372, EC 3.1.3.26). Catalysed by 4-phytase / acid phosphatase: APA32_03230.
